257309.4 (emmamglass/PATHGENN): genome-scale metabolic model of Corynebacterium diphtheriae NCTC 13129
File 257309.4.sbml in the GitHub repository emmamglass/PATHGENN.

The model has 1006 reactions, 1099 metabolites and 724 genes. Metabolites by compartment: cytosol 1060, extracellular 39.
The model file names no subsystems; reactions are grouped by the subsystem or pathway that their identifiers have in BiGG, VMH, KEGG or MetaCyc, so a group may be only a fragment of its pathway.

Subsystems (reactions, genes):
- Reactions with no subsystem: 88, 80
- Purine metabolism: 83, 74
- Porphyrin and chlorophyll metabolism: 43, 42
- Exchange and demand reactions: 43, 0
- Pyrimidine metabolism: 42, 38
- Fatty acid biosynthesis: 34, 11
- Transport: 34, 0
- Glycolysis / Gluconeogenesis: 25, 36
- Cysteine and methionine metabolism: 22, 25
- Glycine, serine and threonine metabolism: 20, 26
- Metabolism of xenobiotics by cytochrome P450: 20, 3
- Ubiquinone and other terpenoid-quinone biosynthesis: 19, 16
- Phenylalanine, tyrosine and tryptophan biosynthesis: 18, 25
- Arginine and proline metabolism: 18, 17
- Alanine, aspartate and glutamate metabolism: 17, 20
- Valine, leucine and isoleucine biosynthesis: 17, 9
- Nicotinate and nicotinamide metabolism: 15, 19
- Pentose phosphate pathway: 15, 19
- Terpenoid backbone biosynthesis: 15, 11
- One carbon pool by folate: 15, 13
- Pantothenate and CoA biosynthesis: 14, 11
- Starch and sucrose metabolism: 14, 16
- Folate biosynthesis: 13, 16
- Fatty acid elongation: 13, 4
- Amino sugar and nucleotide sugar metabolism: 13, 10
- Citrate cycle (TCA cycle): 12, 14
- Glycerophospholipid metabolism: 12, 10
- Valine, leucine and isoleucine degradation: 11, 14
- Fructose and mannose metabolism: 10, 15
- Riboflavin metabolism: 10, 10
- Lysine biosynthesis: 10, 21
- Histidine metabolism: 10, 13
- Pyruvate metabolism: 9, 14
- Glutathione metabolism: 9, 8
- Thiamine metabolism: 8, 9
- Glycerolipid metabolism: 8, 18
- Peptidoglycan biosynthesis: 8, 11
- Galactose metabolism: 8, 11
- Tryptophan metabolism: 8, 8
- Glyoxylate and dicarboxylate metabolism: 7, 13
- Fatty Acid Degradation: 7, 8
- Biotin metabolism: 7, 8
- Vitamin B6 metabolism: 7, 4
- Phenylalanine metabolism: 7, 14
- Limonene and pinene degradation: 7, 5
- Streptomycin biosynthesis: 6, 10
- Propanoate metabolism: 6, 10
- Drug metabolism - other enzymes: 6, 7
- Nitrogen metabolism: 6, 10
- Methane metabolism: 6, 7
- Glucosinolate biosynthesis: 6, 1
- Tyrosine metabolism: 5, 4
- Selenocompound metabolism: 5, 14
- Aminobenzoate degradation: 5, 5
- Sulfur metabolism: 5, 7
- Benzoate degradation: 4, 4
- Drug metabolism - cytochrome P450: 4, 3
- Pentose and glucuronate interconversions: 4, 4
- Taurine and hypotaurine metabolism: 3, 3
- beta-Alanine metabolism: 3, 6
- fatty acid beta-oxidation II (peroxisome): 3, 2
- Nitrotoluene degradation: 3, 1
- Chloroalkane and chloroalkene degradation: 3, 6
- Retinol metabolism: 3, 3
- Cyanoamino acid metabolism: 3, 2
- D-Glutamine and D-glutamate metabolism: 3, 5
- phytyl diphosphate biosynthesis: 3, 1
- Butanoate metabolism: 3, 2
- Carotenoid biosynthesis: 3, 1
- Naphthalene degradation: 2, 2
- D-Alanine metabolism: 2, 4
- Butirosin and neomycin biosynthesis: 2, 3
- molybdenum cofactor biosynthesis: 2, 9
- Phenylpropanoid biosynthesis: 2, 2
- Inositol phosphate metabolism: 2, 2
- Biosynthesis of ansamycins: 2, 2
- Aminoacyl-tRNA biosynthesis: 2, 3
- Lipopolysaccharide biosynthesis: 2, 2
- Styrene degradation: 2, 3
- Carbon fixation in photosynthetic organisms: 2, 2
- Sphingolipid metabolism: 2, 3
- Caprolactam degradation: 2, 2
- Arachidonic acid metabolism: 2, 1
- N-Glycan biosynthesis: 1, 4
- hydrogen oxidation II (aerobic, NAD): 1, 1
- pyruvate fermentation to acetate and lactate I: 1, 5
- superpathway of cytosolic glycolysis (plants), pyruvate dehydrogenase and TCA cycle: 1, 6
- cyanate degradation: 1, 2
- superpathway of seleno-compound metabolism: 1, 1
- glycerol degradation V: 1, 5
- Penicillin and cephalosporin biosynthesis: 1, 1
- Ascorbate and aldarate metabolism: 1, 3
- Biosynthesis of unsaturated fatty acids: 1, 3
- unsaturated, even numbered fatty acid beta-oxidation: 1, 3
- Lysine degradation: 1, 2
- Ether lipid metabolism: 1, 1
- Chlorocyclohexane and chlorobenzene degradation: 1, 1
- Phosphonate and phosphinate metabolism: 1, 1
- enterobacterial common antigen biosynthesis: 1, 1
- Biosynthesis of 12-, 14- and 16-membered macrolides: 1, 1
- Steroid hormone biosynthesis: 1, 1
- L-idonate degradation: 1, 1
- Lipoic acid metabolism: 1, 1
- Biosynthesis of type II polyketide products: 1, 1
- Xylene degradation: 1, 1
- Geraniol degradation: 1, 2
- Carbon fixation pathways in prokaryotes: 1, 1
- Steroid degradation: 1, 1
- palmitate biosynthesis I (animals and fungi): 1, 0
- rubber biosynthesis: 1, 0
- Toluene degradation: 1, 0
- iron reduction and absorption: 1, 0
- poly(ribitol phosphate) wall teichoic acid biosynthesis I (B. subtilis): 1, 0
- L-lysine biosynthesis I: 1, 0
- C4 photosynthetic carbon assimilation cycle, NAD-ME type: 1, 0

Biomass reaction Biomass Reaction: 0.4 Protein biosynthesis + 0.15 RNA transcription + 0.05 DNA replication + 0.05 Lipid + 0.2 Cell Wall polymer + 0.2 Cofactor Pool + 20 H2O + 20 ATP => Biomass + 20 ADP + 20 Phosphate